EMBL GEMs Bdellovibrio bacteriovorus EC13: Sterol Biosynthesis
Organism: Bdellovibrio bacteriovorus EC13
6 reactions and 3 genes.
The model file names no subsystems; reactions are grouped by the subsystem or pathway that their identifiers have in BiGG, VMH, KEGG or MetaCyc, so a group may be only a fragment of its pathway.

1. Mevalonate kinase  atp (MEVK1), EC 2.7.1.36
   ATP + R Mevalonate => ADP + H+ + R 5 Phosphomevalonate  (cytosol)
   Genes: WP_063208131.1 or WP_063208822.1

2. Phosphomevalonate kinase (PMEVK), EC 2.7.4.2
   ATP + R 5 Phosphomevalonate => ADP + R 5 Diphosphomevalonate  (cytosol)

3. Diphosphomevalonate decarboxylase (DPMVD), EC 4.1.1.33
   ATP + R 5 Diphosphomevalonate => ADP + CO2 + Isopentenyl diphosphate + Phosphate  (cytosol)
   Genes: WP_063208134.1

4. Mevalonate kinase  ctp (MEVK2), EC 2.7.1.36
   CTP + R Mevalonate => CDP + H+ + R 5 Phosphomevalonate  (cytosol)
   Genes: WP_063208131.1

5. Mevalonate kinase  gtp (MEVK3), EC 2.7.1.36
   GTP + R Mevalonate => GDP + H+ + R 5 Phosphomevalonate  (cytosol)
   Genes: WP_063208131.1

6. Mevalonate kinase  utp (MEVK4), EC 2.7.1.36
   UTP + R Mevalonate => H+ + UDP + R 5 Phosphomevalonate  (cytosol)
   Genes: WP_063208131.1